AGORA2 Klebsiella pneumoniae VAKPC276, a genome-scale metabolic model of Klebsiella pneumoniae VAKPC276: subsystems with one or two reactions
Reactions are grouped by the subsystem they have in other AGORA2 strains.

Biosynthesis of 12-, 14- and 16-membered macrolides
1. 10-deoxymethymycin,reduced ferredoxin:oxygen oxidoreductase (methymycin-forming)
   10-Deoxymethymycin + proton + Nicotinamide adenine dinucleotide phosphate - reduced + O2 => Water + Methymycin + Nicotinamide adenine dinucleotide phosphate  (cytoplasm)
   Genes: WP_004151384.1
2. 10-deoxymethymycin,reduced ferredoxin:oxygen oxidoreductase (neomethymycin-forming)
   10-Deoxymethymycin + proton + Nicotinamide adenine dinucleotide phosphate - reduced + O2 => Water + Nicotinamide adenine dinucleotide phosphate + Neomethymycin  (cytoplasm)
   Genes: WP_004151384.1

Polycyclic aromatic hydrocarbon degradation
1. Salicylate hydroxylase (EC 1.14.13.1)
   1-Hydroxy-2-naphthoate + 2 proton + Nicotinamide adenine dinucleotide - reduced + O2 => 1,2-Naphthalenediol + Carbon dioxide + Water + Nicotinamide adenine dinucleotide  (cytoplasm)
   Genes: HK39_RS02095
2. salicylate,NADH:oxygen oxidoreductase (1-hydroxylating, decarboxylating), EC 1.14.13.1
   proton + Nicotinamide adenine dinucleotide - reduced + O2 + Salicylic acid, o-Hydroxybenzoic acid => Catechol + Carbon dioxide + Water + Nicotinamide adenine dinucleotide  (cytoplasm)
   Genes: HK39_RS02095

Toluene degradation
1. (3S)-3-Hydroxyacyl-CoA:NAD+ oxidoreductase
   (Hydroxymethylphenyl)succinyl-CoA + Nicotinamide adenine dinucleotide <=> Benzoylsuccinyl-CoA + proton + Nicotinamide adenine dinucleotide - reduced  (cytoplasm)
   Genes: HK39_RS06960 or WP_071526697.1 or HK39_RS18960 or HK39_RS19515
2. 4-Carboxymethyl-4-methylbut-2-en-1,4-olide methylmutase
   4-Methylmuconolactone <=> 3-Methylmuconolactone  (cytoplasm)
   Genes: WP_004151322.1

Carbon fixation pathways in prokaryotes
1. 3-Hydroxypropionyl-CoA hydro-lyase
   3-hydroxypropanoyl-CoA(4-) <=> Water + acryloyl-CoA(4-)  (cytoplasm)
   Genes: HK39_RS18960 or HK39_RS06960 or HK39_RS18455 or WP_002911425.1

alpha-Linolenic acid metabolism
1. 8-[(1R,2R)-3-oxo-2-{(Z)-pent-2-enyl}cyclopentyl]octanoate:NADP+ 4-oxidoreductase
   8-[(1R,2R)-3-Oxo-2-{(Z)-pent-2-enyl}cyclopentyl]octanoate + Nicotinamide adenine dinucleotide phosphate <=> 9(S),13(S)-12-Oxo-PDA + proton + Nicotinamide adenine dinucleotide phosphate - reduced  (cytoplasm)
   Genes: WP_002902287.1

Tropane, piperidine and pyridine alkaloid biosynthesis
1. 2-Aminoadipate 6-semialdehyde, EC 1.2.1.31, 1.4.1.18
   L-allysine => Water + proton + 1-piperideine-6-carboxylate  (cytoplasm)
   Genes: HK39_RS10000

Glycine, serine and threonine metabolism
1. 2-Aminobut-2-enoate aminohydrolase (spontaneous)
   2-Aminobut-2-enoate + Water <=> 2-Oxobutanoate + Ammonium  (cytoplasm)
   Genes: HK39_RS18725

Phosphonate and phosphinate metabolism
1. 2 aminoethylphosphonate pyruvate transaminase, EC 2.6.1.37
   (2-Aminoethyl)phosphonate + Pyruvate => L-alanine + Phosphonoacetaldehyde  (cytoplasm)
   Genes: HK39_RS24260

Ether lipid metabolism
1. Acyl-CoA:1-O-alk-1-enyl-glycero-3-phosphocholine 2-O-acyltransferase
   Acyl coenzyme A + 1-Alkenylglycerophosphocholine <=> Choline plasmalogen + Coenzyme A + proton  (cytoplasm)
   Genes: WP_002922462.1

Stilbene, coumarine and lignin synthesis
1. Beta-D-Glucosyl-2-Coumarinate Glucohydrolase, EC 3.2.1.21
   cis-beta-D-Glucosyl-2-hydroxycinnamate + Water => cis-2-coumarate + D-glucose + proton  (cytoplasm)
   Genes: HK39_RS25300

Atrazine degradation
1. biuret amidohydrolase
   Biuret + Water <=> Allophanate + Ammonium  (cytoplasm)
   Genes: WP_002919144.1 or HK39_RS09125
2. Biuret amidohydrolase
   Biuret + Water + proton <=> Carbon dioxide + Ammonium + Urea  (cytoplasm)
   Genes: WP_002919144.1 or HK39_RS09125

Transport, extracellular
1. Benzamide diffusion extracellular to periplasm
   Benzamide [extracellular] <=> Benzamide [periplasm]

C5-branched dibasic acid metabolism
1. (3S)-citryl-CoA oxaloacetate-lyase (acetyl-CoA-forming)
   (3S)-Citryl-CoA <=> Acetyl-CoA + proton + Oxaloacetate  (cytoplasm)
   Genes: HK39_RS17155 or WP_002900669.1

Oxidative phosphorylation
1. Cytochrome c peroxidase, EC 1.11.1.5
   2 Ferrocytochrome C + Hydrogen peroxide + 2 proton => 2 Ferricytochrome c + 2 Water  (cytoplasm)
   Genes: WP_002904972.1
2. Inorganic Diphosphatase, EC 3.6.1.1
   Water + Diphosphate => proton + 2 hydrogenphosphate  (cytoplasm)
   Genes: HK39_RS03055 or HK39_RS06590 or WP_002886766.1 or WP_002916848.1

Cyanoamino acid metabolism
1. Cyanoglycoside glucohydrolase
   Cyanoglucoside + Water <=> Cyanohydrin + D-glucose  (cytoplasm)
   Genes: HK39_RS25300
2. (Z)-phenylacetaldehyde-oxime hydro-lyase
   (Z)-Phenylacetaldehyde oxime <=> Benzyl cyanide + Water  (cytoplasm)
   Genes: WP_002910887.1 or HK39_RS11100 or WP_002884943.1 or HK39_RS18155

Biosynthesis of siderophore group nonribosomal peptides
1. isochorismatase, EC 3.3.2.1
   Water + Isochorismate => 2,3-Dihydro-2,3-dihydroxybenzoate + Pyruvate  (cytoplasm)
   Genes: HK39_RS16545 or WP_002893884.1 or WP_002890202.1 or HK39_RS23265
2. 2,3-dihydro-2,3-dihydroxybenzoate dehydrogenase, EC 1.3.1.28
   2,3-Dihydro-2,3-dihydroxybenzoate + Nicotinamide adenine dinucleotide <=> 2,3-Dihydroxybenzoate + proton + Nicotinamide adenine dinucleotide - reduced  (cytoplasm)
   Genes: HK39_RS16540

Nicotine degradation
1. 2,6-dihydroxypseudooxynicotine hydrolase
   2,6-Dihydroxypseudooxynicotine + Water <=> 2,6-Dihydroxypyridine + 4-Methylaminobutyrate + proton  (cytoplasm)
   Genes: HK39_RS02830
2. 2,3-Dimethylmalate pyruvate-lyase
   2,3-Dimethylmalate <=> Propionate + Pyruvate  (cytoplasm)
   Genes: WP_002913098.1

Diterpenoid biosynthesis
1. (Gibberellin-9),2-oxoglutarate:oxygen oxidoreductase (3beta-hydroxylating)
   2-Oxoglutarate + Gibberellin A9 + O2 <=> Carbon dioxide + Gibberellin A4 + Succinate  (cytoplasm)
   Genes: WP_002890197.1
2. (Gibberellin-20),2-oxoglutarate:oxygen oxidoreductase (3beta-hydroxylating)
   2-Oxoglutarate + Gibberellin 20 + O2 => Carbon dioxide + Gibberellin 1 + Succinate  (cytoplasm)
   Genes: WP_002890197.1

Heparan sulfate degradation
1. B-galactosidase (Lactulose)
   Water + Lactulose => D-Fructose + D-Galactose  (cytoplasm)
   Genes: 1284830.3.5278_12.peg or 1284830.3.528_16.peg

tRNA Charging
1. glutamyl-tRNA reductase, EC 1.2.1.70
   L-Glutamyl-tRNA(Glu) + proton + Nicotinamide adenine dinucleotide phosphate - reduced => L-Glutamate 1-semialdehyde + Nicotinamide adenine dinucleotide phosphate + tRNA (Glu)  (cytoplasm)
   Genes: HK39_RS10555 or WP_002910404.1
2. Glutamyl-tRNA synthetase, EC 6.1.1.17
   ATP + L-glutamate + tRNA (Glu) => AMP + L-Glutamyl-tRNA(Glu) + Diphosphate  (cytoplasm)
   Genes: HK39_RS18815

Inorganic ion metabolism
1. Hg:NADP+ oxidoreductase
   Mercury + Nicotinamide adenine dinucleotide phosphate <=> proton + Hg2+ + Nicotinamide adenine dinucleotide phosphate - reduced  (cytoplasm)
   Genes: HK39_RS02705

Xylene degradation
1. 2-Hydroxy-6-oxo-7-methylocta-2,4-dienoate acylhydrolase
   2-Hydroxy-6-oxo-7-methylocta-2,4-dienoate + Water <=> proton + Isobutyrate, 2-Methylpropanoate + 2-Oxopent-4-enoate  (cytoplasm)
   Genes: HK39_RS02830
2. 2-hydroxymuconic semi-aldehyde (m-xylene)
   Acetate + proton + 2-Oxopent-4-enoate <=> 2-Hydroxy-6-oxo-hept-2,4-dienoate + Water  (cytoplasm)
   Genes: HK39_RS02830

Glycosphingolipid metabolism
1. Beta-Galactosidase, EC 3.2.1.23
   gibberellin A1(1-) + Water => GA2 + D-Galactose  (cytoplasm)
   Genes: WP_002892001.1 or HK39_RS00250 or HK39_RS23845

Arachidonic acid metabolism
1. Glutathione Peroxidase, EC 1.11.1.9
   5(S)-HPETE(1-) + 2 Reduced glutathione => 5(S)-HETE + Oxidized glutathione + Water  (cytoplasm)
   Genes: WP_002901230.1 or WP_002909084.1 or HK39_RS07005

Histone phosphorylation
1. [Protein]-L-serine epimerase
   Protein serine <=> [Protein]-D-serine  (cytoplasm)
   Genes: HK39_RS20385 or WP_002883026.1
2. ATP:protein-L-histidine N(pi)-phosphotransferase
   ATP + Protein histidine => ADP + proton + Protein N-pros-phosphohistidine  (cytoplasm)
   Genes: HK39_RS19145 or WP_002913195.1 or HK39_RS18070

Limonene and pinene degradation
1. cis-2-Methyl-5-isopropylhexa-2,5-dienal dehydrogenase
   cis-2-Methyl-5-isopropylhexa-2,5-dienal + Water + Nicotinamide adenine dinucleotide <=> cis-2-Methyl-5-isopropylhexa-2,5-dienoic acid + 2 proton + Nicotinamide adenine dinucleotide - reduced  (cytoplasm)
   Genes: WP_002920570.1 or WP_002913227.1 or WP_004884666.1 or HK39_RS09455 or HK39_RS03225
2. trans-2-Methyl-5-isopropylhexa-2,5-dienal dehydrogenase
   Water + Nicotinamide adenine dinucleotide + trans-2-Methyl-5-isopropylhexa-2,5-dienal <=> 2 proton + Nicotinamide adenine dinucleotide - reduced + trans-2-Methyl-5-isopropylhexa-2,5-dienoic acid  (cytoplasm)
   Genes: HK39_RS09455 or HK39_RS03225 or WP_002913227.1 or WP_002920570.1 or WP_004884666.1

Primary amine metabolism
1. N-Methyl-2-oxoglutaramate methylamidohydrolase
   Water + N-Methyl-2-oxoglutaramate <=> 2-Oxoglutarate + methylammonium  (cytoplasm)
   Genes: WP_004151874.1

D-Arginine and D-ornithine metabolism
1. Ornithine racemase
   Ornithine <=> D-ornithinium(1+)  (cytoplasm)
   Genes: HK39_RS06960 or HK39_RS18960

Oxalate metabolism
1. Oxalate:CoA ligase (AMP-forming), EC 6.2.1.8
   ATP + Coenzyme A + proton + oxalate(2-) <=> AMP + oxalyl-CoA + Diphosphate  (cytoplasm)
   Genes: HK39_RS02800

Aminophosphonate metabolism
1. phosphonoacetaldehyde hydrolase, EC 3.11.1.1
   Water + Phosphonoacetaldehyde => Acetaldehyde + hydrogenphosphate  (cytoplasm)
   Genes: HK39_RS24265 or WP_002923203.1

CoA catabolism
1. (R)-Pantetheine Amidohydrolase, EC 3.5.1.92
   Water + pantetheine => cysteaminium + (R)-Pantothenate  (cytoplasm)
   Genes: WP_002901538.1 or WP_002903056.1 or HK39_RS03445 or HK39_RS25800
2. ATP:Pantothenate 4-Phosphotransferase, EC 2.7.1.33
   N-[(R)-pantothenoyl]-L-cysteinate + ATP <=> N-((R)-4-Phosphopantothenoyl)-L-cysteine + ADP + proton  (cytoplasm)
   Genes: HK39_RS16110

Lipoate metabolism
1. RE1944, EC 2.3.1.65
   ATP + Lipoate <=> lipoyl-AMP(1-) + Diphosphate  (cytoplasm)
   Genes: HK39_RS22720 or HK39_RS17625 or HK39_RS22715

Phosphatidylinositol phosphate metabolism
1. RE3270C
   Water + 1-phosphatidyl-1D-myo-inositol 3-phosphate(3-) <=> 1-phosphatidyl-1D-myo-inositol(1-) + hydrogenphosphate  (cytoplasm)
   Genes: WP_004140335.1

Carbon fixation in photosynthetic organisms
1. Sedoheptulose 1,7-bisphosphate 1-phosphohydrolase
   Water + Sedoheptulose 1,7-bisphosphate => hydrogenphosphate + Sedoheptulose 7-phosphate  (cytoplasm)
   Genes: HK39_RS17775

Isoquinoline alkaloid biosynthesis
1. S-Adenosyl-L-methionine:unsaturated-phospholipid methyltransferase
   S-Adenosyl-L-methionine + Phospholipid olefinic fatty acid <=> S-Adenosyl-L-homocysteine + proton + Phospholipid methylene fatty acid  (cytoplasm)
   Genes: HK39_RS06905

Bile acid synthesis
1. Alcohol Dehydrogenase Bile Acid Biosynthesis
   Nicotinamide adenine dinucleotide + 5beta-cholestane-3alpha,7alpha,26-triol <=> proton + Nicotinamide adenine dinucleotide - reduced + 3alpha,7alpha-dihydroxy-5beta-cholestan-26-al  (cytoplasm)
   Genes: HK39_RS07160 or WP_002901258.1 or HK39_RS16405 or WP_002886990.1 or WP_002901714.1 or WP_004151585.1 or WP_002904422.1 or HK39_RS0126925 or HK39_RS08435 or HK39_RS00115 or WP_004151427.1 or WP_004151164.1 or HK39_RS03045 or HK39_RS15880